One subsystem of AGORA 1.03 Eubacterium cellulosolvens 6, a genome-scale metabolic model of Eubacterium cellulosolvens 6: 128 reactions and 62 genes.

1. 1,2 diacylglycerol transport (extracellular to cytoplasm, n-C18:0)
   1,2-Diacyl-sn-glycerol (dioctadecanoyl, n-C18:0) [extracellular space] => 1,2-Diacyl-sn-glycerol (dioctadecanoyl, n-C18:0) [cytosol]

2. 2-Demethylmenaquinone 8 uptake via ABC transporter
   2-Demethylmenaquinone 8 [extracellular space] + ATP [cytosol] + H2O [cytosol] => 2-Demethylmenaquinone 8 [cytosol] + ADP [cytosol] + H+ [cytosol] + phosphate [cytosol]

3. 2-Oxobutanoate transport via proton symport, reversible
   2-Oxobutanoate [extracellular space] + H+ [extracellular space] <=> 2-Oxobutanoate [cytosol] + H+ [cytosol]

4. 3-Methyl-2-oxopentanoate transport via proton symport reversible
   3-methyl-2-oxopentanoate [extracellular space] + H+ [extracellular space] <=> 3-methyl-2-oxopentanoate [cytosol] + H+ [cytosol]

5. Acetaldehyde Reversible Transport
   acetaldehyde [extracellular space] <=> acetaldehyde [cytosol]

6. N-Acetyl-D-glucosamine transport via PEP:Pyr PTS
   N-acetyl-D-glucosamine [extracellular space] + Phosphoenolpyruvate [cytosol] => N-acetyl-D-glucosamine 6-phosphate(2-) [cytosol] + pyruvate [cytosol]
   Genes: unknown genes and g.2673.peg.873 and g.2673.peg.966

7. Acetate Reversible Transport via Proton Symport
   acetate [extracellular space] + H+ [extracellular space] <=> acetate [cytosol] + H+ [cytosol]

8. adenine transport in via proton symport, reversible
   Adenine [extracellular space] + H+ [extracellular space] <=> Adenine [cytosol] + H+ [cytosol]

9. Adenosylcobalamin transport via ABC system
   Adenosylcobalamin [extracellular space] + ATP [cytosol] + H2O [cytosol] => Adenosylcobalamin [cytosol] + ADP [cytosol] + H+ [cytosol] + phosphate [cytosol]
   Genes: g.2673.peg.2157 and g.2673.peg.2426 and g.2673.peg.2282

10. L-Alanine Reversible Transport via Proton Symport
   L-alanine [extracellular space] + H+ [extracellular space] <=> L-alanine [cytosol] + H+ [cytosol]

11. AMP transport in via proton symport, irreversible
   AMP [extracellular space] + H+ [extracellular space] => AMP [cytosol] + H+ [cytosol]

12. arbutin transport via PEP:Pyr PTS
   Arbutin [extracellular space] + Phosphoenolpyruvate [cytosol] => Arbutin 6-phosphate [cytosol] + pyruvate [cytosol]
   Genes: (g.2673.peg.970 or g.2673.peg.1821) and (g.2673.peg.970 or g.2673.peg.1821) and g.2673.peg.966 and g.2673.peg.873 and (g.2673.peg.970 or g.2673.peg.1821)

13. L-arabinose transport via ABC system, EC 3.6.3.17
   L-arabinose [extracellular space] + ATP [cytosol] + H2O [cytosol] => ADP [cytosol] + L-arabinose [cytosol] + H+ [cytosol] + phosphate [cytosol]
   Genes: (g.2673.peg.463 and g.2673.peg.876 and unknown gene) or g.2673.peg.1037

14. L arginine transport in via proton symport
   L-argininium(1+) [extracellular space] + H+ [extracellular space] => L-argininium(1+) [cytosol] + H+ [cytosol]

15. arsenite transport via diffusion
   arsenite [extracellular space] <=> arsenite [cytosol]
   Genes: g.2673.peg.763

16. Arsenate transport via permease
   arsenate [extracellular space] <=> arsenate [cytosol]
   Genes: g.2673.peg.763

17. L-aspartate reversible transport via proton symport
   L-aspartate(1-) [extracellular space] + H+ [extracellular space] <=> L-aspartate(1-) [cytosol] + H+ [cytosol]

18. Biotin transport via ABC system
   ATP [cytosol] + Biotin [extracellular space] + H2O [cytosol] => ADP [cytosol] + Biotin [cytosol] + H+ [cytosol] + phosphate [cytosol]
   Genes: g.2673.peg.2019

19. butanesulfonate transport via ABC system
   ATP [cytosol] + butanesulfonate [extracellular space] + H2O [cytosol] => ADP [cytosol] + butanesulfonate [cytosol] + H+ [cytosol] + phosphate [cytosol]
   Genes: (g.2673.peg.1194 or g.2673.peg.64) and (g.2673.peg.918 or g.2673.peg.1538) and unknown gene

20. Butyrate Transport via Proton Symport, Reversible
   butyrate [extracellular space] + H+ [extracellular space] <=> butyrate [cytosol] + H+ [cytosol]

21. Calcium transport via proton antiport, irreversible
   calcium(2+) [extracellular space] + H+ [cytosol] => calcium(2+) [cytosol] + H+ [extracellular space]
   Genes: unknown gene

22. Cob(1)alamin transport via ABC system, EC 3.6.3.33
   ATP [cytosol] + Cob(I)alamin [extracellular space] + H2O [cytosol] => ADP [cytosol] + Cob(I)alamin [cytosol] + H+ [cytosol] + phosphate [cytosol]
   Genes: g.2673.peg.2282 and g.2673.peg.2426 and unknown gene and g.2673.peg.2157

23. Cob(II)alamin transport via ABC system
   ATP [cytosol] + Cob(II)alamin [extracellular space] + H2O [cytosol] => ADP [cytosol] + Cob(II)alamin [cytosol] + H+ [cytosol] + phosphate [cytosol]
   Genes: g.2673.peg.2157 and g.2673.peg.2282 and g.2673.peg.2426

24. cadmium transport out via ABC system, EC 3.6.3.3, 3.6.3.46
   ATP [cytosol] + Cadmium [cytosol] + H2O [cytosol] => ADP [cytosol] + Cadmium [extracellular space] + H+ [cytosol] + phosphate [cytosol]
   Genes: g.2673.peg.1017 or g.2673.peg.2384 or g.2673.peg.1771

25. Cys-Gly Transport in via Proton Symport
   L-cysteinylglycine [extracellular space] + 2 H+ [extracellular space] => L-cysteinylglycine [cytosol] + 2 H+ [cytosol]

26. chorismate transport in/out via proton symport
   chorismate [extracellular space] + H+ [extracellular space] <=> chorismate [cytosol] + H+ [cytosol]

27. CO2 Transporter via Diffusion
   CO2 [extracellular space] <=> CO2 [cytosol]
   Genes: unknown gene

28. chromate transport out via proton antiport
   chromate [cytosol] + H+ [extracellular space] <=> chromate [extracellular space] + H+ [cytosol]
   Genes: g.2673.peg.1875

29. cytosine transport inout via proton symporter
   cytosine [extracellular space] + H+ [extracellular space] <=> cytosine [cytosol] + H+ [cytosol]

30. Cytidine Transport in via Proton Symport, Reversible
   Cytidine [extracellular space] + H+ [extracellular space] <=> Cytidine [cytosol] + H+ [cytosol]

31. Cobalt transport via ABC system
   ATP [cytosol] + Co2+ [extracellular space] + H2O [cytosol] => ADP [cytosol] + Co2+ [cytosol] + H+ [cytosol] + phosphate [cytosol]

32. deoxyadenosine transport in via proton symport reversible
   2-deoxyadenosine [extracellular space] + H+ [extracellular space] <=> 2-deoxyadenosine [cytosol] + H+ [cytosol]

33. M-diaminopimelic acid ABC transport
   meso-2,6-Diaminoheptanedioate [extracellular space] + ATP [cytosol] + H2O [cytosol] => meso-2,6-Diaminoheptanedioate [cytosol] + ADP [cytosol] + H+ [cytosol] + phosphate [cytosol]
   Genes: unknown gene

34. deoxycytidine transport in via proton symport reversible
   Deoxycytidine [extracellular space] + H+ [extracellular space] <=> Deoxycytidine [cytosol] + H+ [cytosol]

35. Deoxyguanosine transport via proton symport reversible
   Deoxyguanosine [extracellular space] + H+ [extracellular space] <=> Deoxyguanosine [cytosol] + H+ [cytosol]

36. D-Lactate Transport via Proton Symport
   H+ [extracellular space] + (R)-lactate [extracellular space] <=> H+ [cytosol] + (R)-lactate [cytosol]

37. ethanesulfonate transport via ABC system
   ATP [cytosol] + ethanesulfonate [extracellular space] + H2O [cytosol] => ADP [cytosol] + ethanesulfonate [cytosol] + H+ [cytosol] + phosphate [cytosol]
   Genes: (g.2673.peg.1538 or g.2673.peg.918) and unknown gene and (g.2673.peg.64 or g.2673.peg.1194)

38. iron (II) transport via ABC system
   ATP [cytosol] + Fe2+ [extracellular space] + H2O [cytosol] => ADP [cytosol] + Fe2+ [cytosol] + H+ [cytosol] + phosphate [cytosol]
   Genes: g.2673.peg.2207 or g.2673.peg.2111

39. iron (III) transport via ABC system, EC 3.6.3.30
   ATP [cytosol] + Fe3+ [extracellular space] + H2O [cytosol] => ADP [cytosol] + Fe3+ [cytosol] + H+ [cytosol] + phosphate [cytosol]
   Genes: unknown gene

40. iron (III) dicitrate transport via ABC system
   ATP [cytosol] + 2 Citrate [extracellular space] + Fe3+ [extracellular space] + H2O [cytosol] => ADP [cytosol] + 2 Citrate [cytosol] + Fe3+ [cytosol] + H+ [cytosol] + phosphate [cytosol]
   Genes: g.2673.peg.605

41. Active Transport
   Citrate [extracellular space] + H+ [extracellular space] <=> Citrate [cytosol] + H+ [cytosol]
   Genes: g.2673.peg.508

42. Folate transport via proton simport
   Folate [extracellular space] + H+ [extracellular space] <=> Folate [cytosol] + H+ [cytosol]
   Genes: unknown gene

43. formate transport in via proton symport
   Formate [extracellular space] + H+ [extracellular space] <=> Formate [cytosol] + H+ [cytosol]

44. D-fructose transport via PEP:Pyr PTS
   D-Fructose [extracellular space] + Phosphoenolpyruvate [cytosol] => D-Fructose 1-phosphate [cytosol] + pyruvate [cytosol]
   Genes: unknown genes and g.2673.peg.966 and g.2673.peg.873 and unknown gene

45. Galactitol transport via PEP:Pyr PTS
   galactitol [extracellular space] + Phosphoenolpyruvate [cytosol] => Galactitol 1-phosphate [cytosol] + pyruvate [cytosol]
   Genes: g.2673.peg.966 and unknown gene and g.2673.peg.873 and unknown genes

46. D-galactose transport via ABC system, EC 3.6.3.17
   ATP [cytosol] + D-Galactose [extracellular space] + H2O [cytosol] => ADP [cytosol] + D-Galactose [cytosol] + H+ [cytosol] + phosphate [cytosol]

47. D-glucosamine transport via PEP:Pyr PTS
   D-Glucosamine [extracellular space] + Phosphoenolpyruvate [cytosol] => D-Glucosamine 6-phosphate [cytosol] + pyruvate [cytosol]
   Genes: g.2673.peg.873 and g.2673.peg.966

48. Glycoaldehydye reversible transport
   glycolaldehyde [extracellular space] <=> glycolaldehyde [cytosol]

49. D-glucose transport via ABC system, EC 3.6.3.17
   ATP [cytosol] + D-glucose [extracellular space] + H2O [cytosol] => ADP [cytosol] + D-glucose [cytosol] + H+ [cytosol] + phosphate [cytosol]
   Genes: (g.2673.peg.876 and unknown gene and g.2673.peg.463) or g.2673.peg.1037

50. D-glucose transport via PEP:Pyr PTS
   D-glucose [extracellular space] + Phosphoenolpyruvate [cytosol] => D-Glucose 6-phosphate [cytosol] + pyruvate [cytosol]
   Genes: unknown genes and g.2673.peg.562) or (unknown gene and g.2673.peg.873 and g.2673.peg.966 and unknown gene and g.2673.peg.562) or (g.2673.peg.2385 and g.2673.peg.2385)

51. L-glutamine reversible transport via proton symport
   L-glutamine [extracellular space] + H+ [extracellular space] <=> L-glutamine [cytosol] + H+ [cytosol]

52. Glycerol Transport via Channel
   Glycerol [cytosol] <=> Glycerol [extracellular space]

53. glycine reversible transport via sodium symport
   Glycine [extracellular space] + Sodium [extracellular space] <=> Glycine [cytosol] + Sodium [cytosol]
   Genes: g.2673.peg.2088

54. glutathione transport
   Reduced glutathione [extracellular space] => Reduced glutathione [cytosol]

55. Transport of Guanine
   Guanine [extracellular space] <=> Guanine [cytosol]

56. guanine transport in via proton symport
   Guanine [extracellular space] + H+ [extracellular space] => Guanine [cytosol] + H+ [cytosol]

57. H2O Transport via Diffusion
   H2O [extracellular space] <=> H2O [cytosol]
   Genes: unknown gene

58. h2s transport (diffusion)
   Hydrogen sulfide [extracellular space] <=> Hydrogen sulfide [cytosol]

59. Heme transport via ABC system, EC 3.6.3.41
   ATP [cytosol] + H2O [cytosol] + Protoheme [extracellular space] => ADP [cytosol] + H+ [cytosol] + Protoheme [cytosol] + phosphate [cytosol]
   Genes: unknown gene

60. hexanesulfonate transport via ABC system
   ATP [cytosol] + H2O [cytosol] + hexanesulfonate [extracellular space] => ADP [cytosol] + H+ [cytosol] + hexanesulfonate [cytosol] + phosphate [cytosol]
   Genes: unknown gene and (g.2673.peg.1538 or g.2673.peg.918) and (g.2673.peg.64 or g.2673.peg.1194)

61. Mercury (Hg+2) ABC transporter
   ATP [cytosol] + H2O [cytosol] + Hg2+ [cytosol] => ADP [cytosol] + H+ [cytosol] + Hg2+ [extracellular space] + phosphate [cytosol]
   Genes: g.2673.peg.1771 or g.2673.peg.2384 or g.2673.peg.1017

62. Hypoxanthine transport irreversible
   Hypoxanthine [extracellular space] => Hypoxanthine [cytosol]
   Genes: g.2673.peg.679

63. L-isoleucine transport via ABC system
   ATP [cytosol] + H2O [cytosol] + L-isoleucine [extracellular space] => ADP [cytosol] + H+ [cytosol] + L-isoleucine [cytosol] + phosphate [cytosol]
   Genes: g.2673.peg.2549

64. L-isoleucine reversible transport via proton symport
   H+ [extracellular space] + L-isoleucine [extracellular space] <=> H+ [cytosol] + L-isoleucine [cytosol]
   Genes: g.2673.peg.304

65. Transport of Inosine (Diffusion)
   Inosine [extracellular space] <=> Inosine [cytosol]

66. isethionate transport via ABC system
   ATP [cytosol] + H2O [cytosol] + Isethionic acid [extracellular space] => ADP [cytosol] + H+ [cytosol] + Isethionic acid [cytosol] + phosphate [cytosol]
   Genes: (g.2673.peg.1194 or g.2673.peg.64) and unknown gene and (g.2673.peg.918 or g.2673.peg.1538)

67. potassium proton antiporter
   H+ [extracellular space] + potassium [cytosol] <=> H+ [cytosol] + potassium [extracellular space]
   Genes: (g.2673.peg.1863 or g.2673.peg.1826) or g.2673.peg.2026 or (g.2673.peg.1940 or g.2673.peg.2167 or g.2673.peg.1752)

68. L-cysteate transport via ABC system
   L-cysteate(1-) [extracellular space] + ATP [cytosol] + H2O [cytosol] => L-cysteate(1-) [cytosol] + ADP [cytosol] + H+ [cytosol] + phosphate [cytosol]
   Genes: (g.2673.peg.64 or g.2673.peg.1194) and (g.2673.peg.918 or g.2673.peg.1538) and unknown gene

69. L-leucine transport via ABC system
   ATP [cytosol] + H2O [cytosol] + L-leucine [extracellular space] => ADP [cytosol] + H+ [cytosol] + L-leucine [cytosol] + phosphate [cytosol]
   Genes: g.2673.peg.2549

70. L-leucine reversible transport via proton symport
   H+ [extracellular space] + L-leucine [extracellular space] <=> H+ [cytosol] + L-leucine [cytosol]
   Genes: g.2673.peg.304

71. L-lysine reversible transport via proton symport
   H+ [extracellular space] + L-lysinium(1+) [extracellular space] <=> H+ [cytosol] + L-lysinium(1+) [cytosol]

72. L-Lactate Reversible Transport via Proton Symport
   H+ [extracellular space] + (S)-lactate [extracellular space] <=> H+ [cytosol] + (S)-lactate [cytosol]

73. maltose transport via ABC system, EC 3.6.3.19
   ATP [cytosol] + H2O [cytosol] + Maltose [extracellular space] => ADP [cytosol] + H+ [cytosol] + Maltose [cytosol] + phosphate [cytosol]
   Genes: (g.2673.peg.463 and g.2673.peg.876 and unknown gene) or g.2673.peg.1037

74. maltose transport via PEP:Pyr PTS
   Maltose [extracellular space] + Phosphoenolpyruvate [cytosol] => Maltose 6-phosphate [cytosol] + pyruvate [cytosol]
   Genes: g.2673.peg.2385 and g.2673.peg.873 and g.2673.peg.2385 and g.2673.peg.966

75. D-mannose transport via PEP:Pyr PTS
   D-Mannose [extracellular space] + Phosphoenolpyruvate [cytosol] => D-Mannose 6-phosphate [cytosol] + pyruvate [cytosol]
   Genes: unknown gene and g.2673.peg.966 and unknown gene and g.2673.peg.873 and unknown gene

76. D-methionine transport via ABC system
   ATP [cytosol] + H2O [cytosol] + D-Methionine [extracellular space] => ADP [cytosol] + H+ [cytosol] + D-Methionine [cytosol] + phosphate [cytosol]
   Genes: g.2673.peg.2528 and g.2673.peg.2285 and unknown gene

77. L-methionine S-oxide transport via ABC system
   ATP [cytosol] + H2O [cytosol] + L-Methionine Sulfoxide [extracellular space] => ADP [cytosol] + H+ [cytosol] + L-Methionine Sulfoxide [cytosol] + phosphate [cytosol]
   Genes: g.2673.peg.2285 and g.2673.peg.2528 and unknown gene

78. L-methionine R-oxide transport via ABC system
   ATP [cytosol] + H2O [cytosol] + L-methionine-R-sulfoxide [extracellular space] => ADP [cytosol] + H+ [cytosol] + L-methionine-R-sulfoxide [cytosol] + phosphate [cytosol]
   Genes: g.2673.peg.2528 and g.2673.peg.2285 and unknown gene

79. L-methionine transport via ABC system
   ATP [cytosol] + H2O [cytosol] + L-methionine [extracellular space] => ADP [cytosol] + H+ [cytosol] + L-methionine [cytosol] + phosphate [cytosol]
   Genes: unknown gene and g.2673.peg.2285 and g.2673.peg.2528

80. L-methionine reversible transport via proton symport
   H+ [extracellular space] + L-methionine [extracellular space] <=> H+ [cytosol] + L-methionine [cytosol]

81. Menaquinone Secretion/ Uptake (Menaquinone 8)
   Menaquinone 8 [cytosol] <=> Menaquinone 8 [extracellular space]

82. mannitol transport via PEP:Pyr PTS
   D-Mannitol [extracellular space] + Phosphoenolpyruvate [cytosol] => D-Mannitol 1-phosphate [cytosol] + pyruvate [cytosol]
   Genes: unknown genes and g.2673.peg.966 and unknown gene and g.2673.peg.873

83. manganese transport in via proton symport
   H+ [extracellular space] + Mn2+ [extracellular space] => H+ [cytosol] + Mn2+ [cytosol]
   Genes: unknown gene

84. MOPS transport via ABC system
   ATP [cytosol] + H2O [cytosol] + 3-(n-Morpholino)Propanesulfonic Acid [extracellular space] => ADP [cytosol] + H+ [cytosol] + 3-(n-Morpholino)Propanesulfonic Acid [cytosol] + phosphate [cytosol]
   Genes: (g.2673.peg.1194 or g.2673.peg.64) and (g.2673.peg.918 or g.2673.peg.1538) and unknown gene

85. methanesulfonate transport via ABC system (periplasm)
   ATP [cytosol] + H2O [cytosol] + methanesulfonate [extracellular space] => ADP [cytosol] + H+ [cytosol] + methanesulfonate [cytosol] + phosphate [cytosol]
   Genes: (g.2673.peg.1538 or g.2673.peg.918) and unknown gene and (g.2673.peg.64 or g.2673.peg.1194)

86. Nicotinic acid transport by proton symport reversible
   H+ [cytosol] + Nicotinate [cytosol] <=> H+ [extracellular space] + Nicotinate [extracellular space]

87. Sodium Proton Antiporter (H:Na Is 1:1)
   H+ [extracellular space] + Sodium [cytosol] <=> H+ [cytosol] + Sodium [extracellular space]
   Genes: (g.2673.peg.1735 or g.2673.peg.2520) or ((g.2673.peg.1735 or g.2673.peg.2520) and unknown gene)

88. Transport of Ammonium ion
   Ammonium [extracellular space] <=> Ammonium [cytosol]
   Genes: g.2673.peg.239

89. O2 Transport (Diffusion)
   O2 [extracellular space] <=> O2 [cytosol]
   Genes: unknown gene

90. orntithine reversible transport in via proton symport
   H+ [extracellular space] + Ornithine [extracellular space] <=> H+ [cytosol] + Ornithine [cytosol]

91. Lead (Pb+2) ABC transporter
   ATP [cytosol] + H2O [cytosol] + Lead [cytosol] => ADP [cytosol] + H+ [cytosol] + Lead [extracellular space] + phosphate [cytosol]
   Genes: g.2673.peg.1771 or g.2673.peg.1017 or g.2673.peg.2384

92. L-phenylalanine reversible transport via proton symport
   H+ [extracellular space] + L-phenylalanine [extracellular space] <=> H+ [cytosol] + L-phenylalanine [cytosol]

93. phosphate transport via ABC system, EC 3.6.3.27
   ATP [cytosol] + H2O [cytosol] + phosphate [extracellular space] => ADP [cytosol] + H+ [cytosol] + 2 phosphate [cytosol]

94. PIt7ir
   3 Sodium [extracellular space] + phosphate [extracellular space] => 3 Sodium [cytosol] + phosphate [cytosol]
   Genes: g.2673.peg.146 or g.2673.peg.682

95. propionate transporter, irreversible
   propionate [cytosol] => propionate [extracellular space]

96. proline transporter
   Sodium [extracellular space] + L-proline [extracellular space] <=> Sodium [cytosol] + L-proline [cytosol]
   Genes: g.2673.peg.2457 or g.2673.peg.1495

97. Putrescine-ABC transport, EC 3.6.3.31
   ATP [cytosol] + H2O [cytosol] + Putrescine [extracellular space] => ADP [cytosol] + H+ [cytosol] + phosphate [cytosol] + Putrescine [cytosol]
   Genes: unknown gene and g.2673.peg.313 and g.2673.peg.80 and g.2673.peg.531 and g.2673.peg.641 and unknown genes

98. Pyridoxamine transport via ECF transporter
   ATP [cytosol] + H2O [cytosol] + Pyridoxamine [extracellular space] => ADP [cytosol] + H+ [cytosol] + phosphate [cytosol] + Pyridoxamine [cytosol]

99. Pyridoxine transport via ECF transporter
   ATP [cytosol] + H2O [cytosol] + Pyridoxine [extracellular space] => ADP [cytosol] + H+ [cytosol] + phosphate [cytosol] + Pyridoxine [cytosol]

100. Pyridoxal transport via ECF transporter
   ATP [cytosol] + H2O [cytosol] + Pyridoxal [extracellular space] => ADP [cytosol] + H+ [cytosol] + phosphate [cytosol] + Pyridoxal [cytosol]

101. Ubiquinone-8 uptake via ABC transporter
   ATP [cytosol] + H2O [cytosol] + Ubiquinone-8 [extracellular space] => ADP [cytosol] + H+ [cytosol] + phosphate [cytosol] + Ubiquinone-8 [cytosol]

102. riboflavin transport in via proton symport reversible
   H+ [extracellular space] + Riboflavin [extracellular space] <=> H+ [cytosol] + Riboflavin [cytosol]
   Genes: g.2673.peg.2474

103. salicin transport via PEP:Pyr PTS
   Phosphoenolpyruvate [cytosol] + Salicin [extracellular space] => pyruvate [cytosol] + Salicin 6-phosphate [cytosol]
   Genes: g.2673.peg.873 and (g.2673.peg.970 or g.2673.peg.1821) and g.2673.peg.966 and (g.2673.peg.970 or g.2673.peg.1821) and (g.2673.peg.1821 or g.2673.peg.970)

104. D sorbitol transport via PEPPyr PTS
   Phosphoenolpyruvate [cytosol] + D-glucitol [extracellular space] => pyruvate [cytosol] + D-Sorbitol 6-phosphate [cytosol]
   Genes: g.2673.peg.966 and unknown genes and g.2673.peg.873

105. L-serine reversible transport via proton symport
   H+ [extracellular space] + L-serine [extracellular space] <=> H+ [cytosol] + L-serine [cytosol]

106. Siroheme transport via ABC system
   ATP [cytosol] + H2O [cytosol] + Siroheme [extracellular space] => ADP [cytosol] + H+ [cytosol] + phosphate [cytosol] + Siroheme [cytosol]

107. sulfate transport in via proton symport
   H+ [extracellular space] + sulfate [extracellular space] <=> H+ [cytosol] + sulfate [cytosol]
   Genes: g.2673.peg.2464

108. spermidine transport via ABC system, EC 3.6.3.31
   ATP [cytosol] + H2O [cytosol] + Spermidine [extracellular space] => ADP [cytosol] + H+ [cytosol] + phosphate [cytosol] + Spermidine [cytosol]
   Genes: g.2673.peg.80 and g.2673.peg.313 and g.2673.peg.531 and unknown genes and g.2673.peg.641

109. succinate transport via proton symport
   H+ [extracellular space] + Succinate [extracellular space] <=> H+ [cytosol] + Succinate [cytosol]

110. sucrose transport via PEP:Pyr PTS
   Phosphoenolpyruvate [cytosol] + Sucrose [extracellular space] => pyruvate [cytosol] + Sucrose 6-phosphate [cytosol]
   Genes: g.2673.peg.873 and g.2673.peg.90 and g.2673.peg.90 and g.2673.peg.966

111. sulfoacetate transport via ABC system
   ATP [cytosol] + H2O [cytosol] + sulfoacetate [extracellular space] => ADP [cytosol] + H+ [cytosol] + phosphate [cytosol] + sulfoacetate [cytosol]
   Genes: unknown gene and (g.2673.peg.1538 or g.2673.peg.918) and (g.2673.peg.1194 or g.2673.peg.64)

112. sulfate transport via ABC system, EC 3.6.3.25
   ATP [cytosol] + H2O [cytosol] + sulfate [extracellular space] => ADP [cytosol] + H+ [cytosol] + phosphate [cytosol] + sulfate [cytosol]
   Genes: g.2673.peg.1552 and g.2673.peg.1624 and g.2673.peg.1095 and g.2673.peg.1754

113. taurine transport via ABC system, EC 3.6.3.36
   ATP [cytosol] + H2O [cytosol] + Taurine [extracellular space] => ADP [cytosol] + H+ [cytosol] + phosphate [cytosol] + Taurine [cytosol]
   Genes: unknown gene and (g.2673.peg.1538 or g.2673.peg.918) and (g.2673.peg.1194 or g.2673.peg.64)

114. Thymidine Transport in via Proton Symport Reversible
   H+ [extracellular space] + Thymidine [extracellular space] <=> H+ [cytosol] + Thymidine [cytosol]

115. thiamine transport via ABC system
   ATP [cytosol] + H2O [cytosol] + Thiamin [extracellular space] => ADP [cytosol] + H+ [cytosol] + phosphate [cytosol] + Thiamin [cytosol]
   Genes: unknown gene

116. L-threonine reversible transport via proton symport
   H+ [extracellular space] + L-threonine [extracellular space] <=> H+ [cytosol] + L-threonine [cytosol]

117. trehalose transport via PEP:Pyr PTS, EC 2.7.1.69
   Phosphoenolpyruvate [cytosol] + Trehalose [extracellular space] => pyruvate [cytosol] + alpha,alpha-Trehalose 6-phosphate [cytosol]
   Genes: g.2673.peg.873 and unknown genes and g.2673.peg.966

118. thiosulfate transport via ABC system, EC 3.6.3.25
   ATP [cytosol] + H2O [cytosol] + thiosulfate(2-) [extracellular space] => ADP [cytosol] + H+ [cytosol] + phosphate [cytosol] + thiosulfate(2-) [cytosol]
   Genes: g.2673.peg.1095 or g.2673.peg.1552

119. uracil transport in via proton symport
   H+ [extracellular space] + uracil [extracellular space] => H+ [cytosol] + uracil [cytosol]
   Genes: g.2673.peg.1733

120. Uridine Transport in via Proton Symport Reversible
   H+ [extracellular space] + Uridine [extracellular space] <=> H+ [cytosol] + Uridine [cytosol]

121. L-valine transport via ABC system
   ATP [cytosol] + H2O [cytosol] + L-valine [extracellular space] => ADP [cytosol] + H+ [cytosol] + phosphate [cytosol] + L-valine [cytosol]
   Genes: g.2673.peg.2549

122. L-valine reversible transport via proton symport
   H+ [extracellular space] + L-valine [extracellular space] <=> H+ [cytosol] + L-valine [cytosol]
   Genes: g.2673.peg.304

123. zinc transport via ABC system, EC 3.6.3.5
   ATP [cytosol] + H2O [cytosol] + Zinc [extracellular space] => ADP [cytosol] + H+ [cytosol] + phosphate [cytosol] + Zinc [cytosol]
   Genes: g.2673.peg.1424 and g.2673.peg.1503 and g.2673.peg.1204

124. Major Facilitator(MFS) TCDB:2.A.1.14.6
   Chloride [extracellular space] <=> Chloride [cytosol]
   Genes: unknown gene

125. Copper transport via ABC system, EC 3.6.3.4
   ATP [cytosol] + Cu2+ [extracellular space] + H2O [cytosol] => ADP [cytosol] + Cu2+ [cytosol] + H+ [cytosol] + phosphate [cytosol]
   Genes: g.2673.peg.1771 or g.2673.peg.2384 or g.2673.peg.1017

126. Copper export via ATPase, EC 3.6.3, 3.6.3.4
   ATP [cytosol] + Cu2+ [cytosol] + H2O [cytosol] => ADP [cytosol] + Cu2+ [extracellular space] + H+ [cytosol] + phosphate [cytosol]
   Genes: g.2673.peg.1017 or g.2673.peg.2384 or g.2673.peg.1771

127. magnesium transport via ABC system, EC 3.6.3.2
   ATP [cytosol] + H2O [cytosol] + magnesium [extracellular space] => ADP [cytosol] + H+ [cytosol] + magnesium [cytosol] + phosphate [cytosol]
   Genes: unknown gene

128. magnesium transport in/out via permease (no H+)
   magnesium [cytosol] <=> magnesium [extracellular space]
   Genes: g.2673.peg.1020 or g.2673.peg.1747

Genes: g.2673.peg.873, g.2673.peg.966, g.2673.peg.2157, g.2673.peg.2426, g.2673.peg.2282, g.2673.peg.970, g.2673.peg.1821, g.2673.peg.463, g.2673.peg.876, g.2673.peg.1037, g.2673.peg.763, g.2673.peg.2019, g.2673.peg.1194, g.2673.peg.64, g.2673.peg.918, g.2673.peg.1538, g.2673.peg.1017, g.2673.peg.2384, g.2673.peg.1771, g.2673.peg.1875, g.2673.peg.2207, g.2673.peg.2111, g.2673.peg.605, g.2673.peg.562, g.2673.peg.2385, g.2673.peg.2088, g.2673.peg.679, g.2673.peg.2549, g.2673.peg.304, g.2673.peg.1863, g.2673.peg.1826, g.2673.peg.2026, g.2673.peg.1940, g.2673.peg.2167, g.2673.peg.1752, g.2673.peg.2528, g.2673.peg.2285, g.2673.peg.1020, g.2673.peg.1747, g.2673.peg.1735, g.2673.peg.2520, g.2673.peg.239, g.2673.peg.146, g.2673.peg.682, g.2673.peg.2457, g.2673.peg.1495, g.2673.peg.313, g.2673.peg.80, g.2673.peg.531, g.2673.peg.641, g.2673.peg.2474, g.2673.peg.2464, g.2673.peg.90, g.2673.peg.1552, g.2673.peg.1624, g.2673.peg.1095, g.2673.peg.1754, g.2673.peg.1733, g.2673.peg.1424, g.2673.peg.1503, g.2673.peg.1204, g.2673.peg.508

Subsystem: Transport, extracellular